Peptoniphilus_7 (cgj-tang/MAMBO_MCMC_run): D-Glutamine and D-glutamate metabolism
Organism: an organism or community that the file does not name
3 reactions and 3 genes.
The model file names no subsystems; reactions are grouped by the subsystem or pathway that their identifiers have in BiGG, VMH, KEGG or MetaCyc, so a group may be only a fragment of its pathway.

- L-Glutamate <=> D-Glutamate in the cytosol_0. L-Glutamate racemase (EC 5.1.1.3), encoded by kb|g.3437.peg.1803.
- ATP + D-Glutamate + UDP-N-acetylmuramoyl-L-alanine => ADP + Phosphate + H+ + UDP-N-acetylmuramoyl-L-alanyl-D-glutamate in the cytosol_0. UDP-N-acetylmuramoyl-L-alanine:D-glutamate ligase(ADP-forming) (EC 6.3.2.9), encoded by kb|g.3437.peg.1454.
- ATP + L-Alanine + UDP-MurNAc => ADP + Phosphate + H+ + UDP-N-acetylmuramoyl-L-alanine in the cytosol_0. UDP-N-acetylmuramate:L-alanine ligase (ADP-forming) (EC 6.3.2.8), encoded by kb|g.3437.peg.538.